One subsystem of AGORA2 Ureaplasma urealyticum 2033, a genome-scale metabolic model of Ureaplasma urealyticum 2033, version 2.01: 5 reactions and 3 genes.

reaction | equation | compartment | EC | gene rule | PMID
D-Fructose 1-Phosphate D-Glyceraldehyde-3-Phosphate-Lyase | D-Fructose 1-phosphate <-> Dihydroxyacetone phosphate + D-Glyceraldehyde | cytosol | 4.1.2.13 | US1_RS0102050 | -
ITP:D-fructose-6-phosphate 1-phosphotransferase | D-Fructose 6-phosphate + ITP(3-) <-> D-Fructose 1,6-bisphosphate + H+ + IDP(3-) | cytosol | - | US1_RS0102570 | -
Phosphomannomutase | D-Mannose 1-phosphate <-> D-Mannose 6-phosphate | cytosol | 5.4.2.8 | WP_004025712.1 | -
UTP:D-Fructose-6-Phosphate 1-Phosphotransferase | D-Fructose 6-phosphate + UTP -> D-Fructose 1,6-bisphosphate + H+ + UDP | cytosol | - | US1_RS0102570 | -
UTP:D-Tagatose 6-phosphate 1-phosphotransferase | D-Tagatose 6-phosphate + UTP <-> H+ + D-Tagatose 1,6-biphosphate + UDP | cytosol | - | US1_RS0102570 | -

Subsystem: Fructose and mannose metabolism